Glycine, serine and threonine metabolism in an organism or community that the file does not name
Subsystem of allWorkspace (diCenzo-GC/Tn-Core), a genome-scale metabolic model of an organism or community that the file does not name. It holds 11 reactions and 11 genes.
The model file names no subsystems; reactions are grouped by the subsystem or pathway that their identifiers have in BiGG, VMH, KEGG or MetaCyc, so a group may be only a fragment of its pathway.

reaction | equation | compartment | EC | gene rule | PMID
L-Homoserine:NADP+ oxidoreductase | NADP + L-Homoserine <-> H+ + NADPH + L-Aspartate4-semialdehyde | cytosol | 1.1.1.3 | smc00293 | -
L-Homoserine:NAD+ oxidoreductase | NAD + L-Homoserine <-> H+ + NADH + L-Aspartate4-semialdehyde | cytosol | 1.1.1.3 | smc00293 | -
ATP:L-homoserine O-phosphotransferase | ATP + L-Homoserine <-> ADP + O-Phospho-L-homoserine | cytosol | 2.7.1.39 | smc00017 | -
O-Phospho-L-homoserine phospho-lyase (adding water) | H2O + O-Phospho-L-homoserine -> L-Threonine + H+ + Phosphate | cytosol | 4.2.3.1, 4.2.99.2 | smc00077 | -
L-Threonine:NAD+ oxidoreductase | L-Threonine + NAD <-> H+ + NADH + L-2-Amino-acetoacetate | cytosol | 1.1.1.103 | smc01564 | -
Succinyl-CoA:glycine C-succinyl-transferase(decarboxylating) | Glycine + Acetyl-CoA <-> CoA + L-2-Amino-acetoacetate | cytosol | 2.3.1.29 | smc01565 | -
5,10-Methylenetetrahydrofolate:glycine hydroxymethyltransferase | Glycine + H2O + 5-10-Methylenetetrahydrofolate <-> L-Serine + Tetrahydrofolate | cytosol | 2.1.2.1 | smc01770 | -
L-Serine hydro-lyase (adding indoleglycerol-phosphate) | L-Serine + Indoleglycerol phosphate -> H2O + Glyceraldehyde3-phosphate + L-Tryptophan | cytosol | 4.2.1.20 | smc02765 and smc02766 | -
Succinyl-CoA:glycine C-succinyl-transferase(decarboxylating) | Glycine + H+ + Succinyl-CoA -> CoA + CO2 + 5-Aminolevulinate | cytosol | 2.3.1.37 | smc03104 | -
ATP:L-aspartate 4-phosphotransferase | H+ + ATP + L-Aspartate <-> ADP + 4-Phospho-L-aspartate | cytosol | 2.7.2.4 | smc02438 | -
L-Aspartate-4-semialdehyde:NADP+ oxidoreductase (phosphorylating) | NADPH + 4-Phospho-L-aspartate -> NADP + Phosphate + L-Aspartate4-semialdehyde | cytosol | 1.2.1.11 | smc04410 | -

Genes: smc00293, smc00077, smc02765, smc02766, smc00017, smc01770, smc03104, smc01565, smc02438, smc04410, smc01564